SRR9206107.asm1 (Gibbons-Lab/2021_microbiome_course_data): Transport, solvent extrusion
Organism: an organism or community that the file does not name
17 reactions and 8 genes.
The model file names no subsystems; reactions are grouped by the subsystem or pathway that their identifiers have in BiGG, VMH, KEGG or MetaCyc, so a group may be only a fragment of its pathway.

- Ampicillin [cytosol] + H+ [periplasm] → Ampicillin [extracellular space] + H+ [cytosol]. Ampicilin  transport out via proton antiport TtgABC system  cytoplasmexternal, encoded by k141_104_31 or (k141_109_57 and k141_109_58 and k141_7_301).
- Ampicillin [periplasm] + H+ [periplasm] → Ampicillin [extracellular space] + H+ [cytosol]. Ampicilin  transport out via proton antiport TtgABC system  periplasmexternal, encoded by k141_104_31 or (k141_109_57 and k141_109_58 and k141_7_301).
- Chloramphenicol [cytosol] + H+ [periplasm] → Chloramphenicol [extracellular space] + H+ [cytosol]. Chloramphenicol extrusion, encoded by k141_104_31 or (k141_109_57 and k141_109_58 and k141_7_301).
- ATP [cytosol] + Chloramphenicol [cytosol] + H2O [cytosol] → ADP [cytosol] + Chloramphenicol [extracellular space] + H+ [cytosol] + Phosphate [cytosol]. Chloramphenicol extrusion via ABC system, encoded by k141_1_90.
- Formaldehyde [cytosol] + H+ [periplasm] → Formaldehyde [extracellular space] + H+ [cytosol]. Formaldehyde extrusion pump, encoded by k141_52_33 and k141_60_84.
- H+ [periplasm] + Indole [cytosol] → H+ [cytosol] + Indole [extracellular space]. Indole transport out via proton antiport  cytosolexternal, encoded by k141_104_31 or (k141_109_57 and k141_109_58 and k141_7_301).
- H+ [periplasm] + Indole [periplasm] → H+ [cytosol] + Indole [extracellular space]. Indole transport out via proton antiport  periplasmexternal, encoded by k141_104_31 or (k141_109_57 and k141_109_58 and k141_7_301).
- H+ [periplasm] + M-Xylene [cytosol] → H+ [cytosol] + M-Xylene [extracellular space]. M xylene  transport out via proton antiport  cytosolexternal, encoded by k141_104_31 or (k141_109_57 and k141_109_58 and k141_7_301).
- H+ [periplasm] + M-Xylene [periplasm] → H+ [cytosol] + M-Xylene [extracellular space]. M xylene transport out via proton antiport  periplasmexternal, encoded by k141_104_31 or (k141_109_57 and k141_109_58 and k141_7_301).
- ATP [cytosol] + H2O [cytosol] + Phenylethyl alcohol [cytosol] → ADP [cytosol] + H+ [cytosol] + Phenylethyl alcohol [extracellular space] + Phosphate [cytosol]. Phenylethanol extrusiont via ABC system, encoded by k141_1_90.
- H+ [periplasm] + P-methyltoluene [cytosol] → H+ [cytosol] + P-methyltoluene [extracellular space]. P xylene  transport out via proton antiport  cytosolexternal, encoded by k141_104_31 or (k141_109_57 and k141_109_58 and k141_7_301).
- H+ [periplasm] + P-methyltoluene [periplasm] → H+ [cytosol] + P-methyltoluene [extracellular space]. P xylene transport out via proton antiport  periplasmexternal, encoded by k141_104_31 or (k141_109_57 and k141_109_58 and k141_7_301).
- H+ [periplasm] + Toluene [cytosol] → H+ [cytosol] + Toluene [extracellular space]. Toluene  transport out via proton antiport  cytosolexternal, encoded by k141_104_31 or (k141_109_57 and k141_109_58 and k141_7_301).
- H+ [periplasm] + Toluene [cytosol] → H+ [cytosol] + Toluene [periplasm]. Toluene  transport out via proton antiport  cytosolperiplasm, encoded by k141_109_39.
- H+ [periplasm] + Toluene [periplasm] → H+ [cytosol] + Toluene [extracellular space]. Toluene transport out via proton antiport  periplasmexternal, encoded by k141_104_31 or (k141_109_57 and k141_109_58 and k141_7_301).
- H+ [periplasm] + Tetracycline [cytosol] → H+ [cytosol] + Tetracycline [extracellular space]. Tetracycline transport via TtgABC  system, encoded by k141_104_31 or (k141_109_57 and k141_109_58 and k141_7_301).
- H+ [periplasm] + Tetracycline [cytosol] → H+ [cytosol] + Tetracycline [periplasm]. Tetracycline Efflux  MSF, encoded by k141_109_39.